# Carbon fixation pathways in prokaryotes - Niallia sp. Kr1
KEGG pathway niak00720
Organism: Niallia sp. Kr1 (Prokaryotes > Bacteria > Bacilli > Niallia)
The steps and any description are KEGG's general ones. This genome's genes are matched to them by orthology.
Only part of this genome's gene assignments is listed here.
Class: Metabolism > Energy metabolism

## Reactions
Acetyl-CoA => Malonyl-CoA. ATP + Acetyl-CoA + HCO3- <=> ADP + Orthophosphate + Malonyl-CoA (R00742, EC 6.4.1.2). Catalysed by acetyl-CoA carboxylase, biotin carboxylase subunit: accC (Q5760_18345).
Succinate <=> Fumarate. Quinone + Succinate <=> Hydroquinone + Fumarate (R02164, EC 1.3.5.1). Catalysed by succinate dehydrogenase flavoprotein subunit: sdhA (Q5760_19680); succinate dehydrogenase iron-sulfur subunit: sdhB (Q5760_19675).
Acetyl-CoA => Pyruvate. 2 Reduced ferredoxin + Acetyl-CoA + CO2 + 2 H+ <=> 2 Oxidized ferredoxin + Pyruvate + CoA (R01196, EC 1.2.7.11). Catalysed by 2-oxoglutarate/2-oxoacid ferredoxin oxidoreductase subunit beta: Q5760_15745.
Pyruvate => Oxaloacetate. ATP + Pyruvate + HCO3- <=> ADP + Orthophosphate + Oxaloacetate (R00344, EC 6.4.1.1). Catalysed by pyruvate carboxylase: pyc (Q5760_16775).
Oxaloacetate => (S)-Malate. (S)-Malate + NAD+ <=> Oxaloacetate + NADH + H+ (R00342, EC 1.1.1.37). Catalysed by malate dehydrogenase: mdh (Q5760_19870).
Succinate => Succinyl-CoA. ATP + Succinate + CoA <=> ADP + Orthophosphate + Succinyl-CoA (R00405, EC 6.2.1.5). Catalysed by succinyl-CoA synthetase alpha subunit: sucD (Q5760_16190); succinyl-CoA synthetase beta subunit: sucC (Q5760_16195).
Succinyl-CoA => 2-Oxoglutarate. 2 Reduced ferredoxin + Succinyl-CoA + CO2 + 2 H+ <=> 2 Oxidized ferredoxin + 2-Oxoglutarate + CoA (R01197, EC 1.2.7.11, 1.2.7.3). Catalysed by 2-oxoglutarate/2-oxoacid ferredoxin oxidoreductase subunit beta: Q5760_15745.
2-Oxoglutarate => Isocitrate. Isocitrate + NADP+ <=> 2-Oxoglutarate + CO2 + NADPH + H+ (R00267, EC 1.1.1.42). Catalysed by isocitrate dehydrogenase: icd (Q5760_19875).
